Galactose metabolism in Escherichia coli (strain ATCC 55124 / KO11)
Subsystem of Path2Models BMID000000141052, a genome-scale metabolic model of Escherichia coli (strain ATCC 55124 / KO11). It holds 35 reactions and 50 genes.
The model assigns no subsystems; reactions are grouped by the KEGG pathway of their KEGG reaction, so a group may be only a fragment of its pathway. Arrows are two-way because the pipeline did not curate directions.

reaction | equation | compartment | EC | gene rule | PMID
alpha-D-Glucose 1-phosphate 1,6-phosphomutase | alpha-D-glucose 6-phosphate(2-) ⇌ alpha-D-glucose 1-phosphate(2-) | intracellular | 5.4.2.10, 5.4.2.2, 5.4.2.5, 5.4.2.6, 5.4.2.8 | EKO11_3189 or MetaCyc_GI1Q_1782_MONOMER or MetaCyc_GI1Q_1798_MONOMER or MetaCyc_GI1Q_3246_MONOMER | -
UTP:alpha-D-glucose-1-phosphate uridylyltransferase | H(+) + diphosphate(3-) + UDP-D-glucose(2-) ⇌ H(+) + UTP (3-) + alpha-D-glucose 1-phosphate(2-) | intracellular | 2.7.7.9 | EKO11_1755 or EKO11_2616 or MetaCyc_GI1Q_2662_MONOMER | -
UDP-glucose:alpha-D-galactose-1-phosphate uridylyltransferase | alpha-D-galactose 1-phosphate(2-) + UDP-D-glucose(2-) ⇌ alpha-D-glucose 1-phosphate(2-) + UDP-alpha-D-galactose | intracellular | 2.7.7.12 | EKO11_3128 or MetaCyc_GI1Q_3178_MONOMER | -
UDP-glucose 4-epimerase | UDP-D-glucose(2-) ⇌ UDP-alpha-D-galactose | intracellular | 5.1.3.2 | EKO11_1761 or EKO11_3127 or MetaCyc_GI1Q_1795_MONOMER or MetaCyc_GI1Q_3177_MONOMER | -
UTP:alpha-D-galactose-1-phosphate uridylyltransferase | H(+) + diphosphate(3-) + UDP-alpha-D-galactose ⇌ H(+) + UTP (3-) + alpha-D-galactose 1-phosphate(2-) | intracellular | 2.7.7.10 | EKO11_3128 | -
ATP:D-galactose 1-phosphotransferase | H(+) + alpha-D-galactose 1-phosphate(2-) + ADP ⇌ ATP + D-galactopyranose | intracellular | 2.7.1.6 | EKO11_3129 | -
R03634 | raffinose + D-galactopyranose ⇌ stachyose + H2O | intracellular | 3.2.1.22 | EKO11_4200 | -
Stachyose fructohydrolase | stachyose + H2O ⇌ beta-D-fructofuranose + manninotriose | intracellular | 3.2.1.26 | EKO11_1355 | -
R05549 | melibiose + D-galactopyranose ⇌ manninotriose + H2O | intracellular | 3.2.1.22 | EKO11_4200 | -
sucrose glucohydrolase | sucrose + H2O ⇌ beta-D-fructofuranose + D-glucopyranose | intracellular | 3.2.1.10, 3.2.1.20, 3.2.1.26, 3.2.1.48 | EKO11_3446 or EKO11_4484 | -
Raffinose fructohydrolase | H2O + raffinose ⇌ melibiose + beta-D-fructofuranose | intracellular | 3.2.1.26 | EKO11_1355 | -
melibiose galactohydrolase | melibiose + H2O ⇌ D-glucopyranose + D-galactopyranose | intracellular | 3.2.1.20, 3.2.1.22 | EKO11_4200 | -
Raffinose galactohydrolase | H2O + raffinose ⇌ sucrose + D-galactopyranose | intracellular | 3.2.1.22 | EKO11_4200 | -
Galactosylglycerol galactohydrolase | H2O + 3-beta-D-galactosyl-sn-glycerol ⇌ alditol + D-galactopyranose | intracellular | 3.2.1.22 | EKO11_4200 | -
Epimelibiose galactohydrolase | H2O + Epimelibiose ⇌ D-mannopyranose + D-galactopyranose | intracellular | 3.2.1.22 | EKO11_4200 | -
Melibiitol galactohydrolase | H2O + 1-O-β-D-glucopyranosyl-D-mannitol ⇌ D-glucitol + D-galactopyranose | intracellular | 3.2.1.22 | EKO11_4200 | -
3-O-alpha-D-Galactosyl-1D-myo-inositol galactohydrolase | H2O + alpha-D-galactosyl-(1->3)-1D-myo-inositol ⇌ myo-inositol + D-galactopyranose | intracellular | 3.2.1.22 | EKO11_4200 | -
Lactose galactohydrolase | H2O + lactose ⇌ D-galactopyranose + alpha-D-glucose | intracellular | 3.2.1.108, 3.2.1.23 | EKO11_0642 or EKO11_0643 or EKO11_3498 | -
ATP:alpha-D-glucose 6-phosphotransferase | H(+) + alpha-D-glucose 6-phosphate(2-) + ADP ⇌ ATP + alpha-D-glucose | intracellular | 2.7.1.1, 2.7.1.2 | EKO11_1330 | -
alpha-D-Glucose 6-phosphate phosphohydrolase | H2O + alpha-D-glucose 6-phosphate(2-) ⇌ phosphate + alpha-D-glucose | intracellular | 3.1.3.9 | EKO11_1330 | -
Galactan galactohydrolase | H2O + galactan ⇌ galactan + D-galactopyranose | intracellular | 3.2.1.23 | EKO11_3498 | -
UTP:D-Tagatose 6-phosphate 1-phosphotransferase | 2 H(+) + D-tagatose 1,6-bisphosphate + UDP ⇌ UTP (3-) + D-tagatofuranose 6-phosphate(2-) | intracellular | 2.7.1.11 | EKO11_2053 or EKO11_4399 | -
Galactitol-1-phosphate:NAD oxidoreductase | H(+) + NADH(2-) + D-tagatofuranose 6-phosphate(2-) ⇌ galactitol 1-phosphate + NAD(+) | intracellular | 1.1.1.-, 1.1.1.251 | EKO11_1663 | -
Protein-N(pai)-phosphohistidine:sugar N(pai)-phosphotransferase | 2 H(+) + galactitol 1-phosphate + Protein histidine ⇌ galactitol + Protein N(pi)-phospho-L-histidine | intracellular | 2.7.1.69 | EKO11_1660 or EKO11_1661 or EKO11_1662 | -
Protein-N(pai)-phosphohistidine:N-Acetyl-D-galactosamine N(pai)-phosphotransferase | 2 H(+) + Protein histidine + N-acetyl-D-galactosamine 6-phosphate ⇌ N-acetyl-D-galactosamine + Protein N(pi)-phospho-L-histidine | intracellular | 2.7.1.69 | EKO11_0583 or EKO11_0584 or EKO11_0585 or EKO11_0586 | -
Protein-N(pai)-phosphohistidine:D-Galactosamine N(pai)-phosphotransferase | 2 H(+) + D-galactosamine 6-phosphate + Protein histidine ⇌ Protein N(pi)-phospho-L-histidine + D-Chondrosamine | intracellular | 2.7.1.69 | EKO11_0577 or EKO11_0578 or EKO11_0579 or EKO11_0583 | -
ATP:D-tagatose-6-phosphate 1-phosphotransferase | H(+) + D-tagatose 1,6-bisphosphate + ADP ⇌ ATP + D-tagatofuranose 6-phosphate(2-) | intracellular | 2.7.1.11, 2.7.1.144, 2.7.1.145, 2.7.1.56 | EKO11_2053 or EKO11_4399 | -
CTP:D-Tagatose 6-phosphate 1-phosphotransferase | 2 H(+) + D-tagatose 1,6-bisphosphate + CDP ⇌ CTP(3-) + D-tagatofuranose 6-phosphate(2-) | intracellular | 2.7.1.11 | EKO11_2053 or EKO11_4399 | -
ITP:D-Tagatose 6-phosphate 1-phosphotransferase | 2 H(+) + D-tagatose 1,6-bisphosphate + IDP ⇌ ITP(3-) + D-tagatofuranose 6-phosphate(2-) | intracellular | 2.7.1.11 | EKO11_2053 or EKO11_4399 | -
R08365 | H(+) + H2O + D-galactosamine 6-phosphate ⇌ H(+) + NH4(+) + D-tagatofuranose 6-phosphate(2-) | intracellular | 3.5.99.-, 5.3.1.- | EKO11_0576 | -
D-tagatose 1,6-bisphosphate D-glyceraldehyde-3-phosphate-lyase (glycerone-phosphate-forming) | D-tagatose 1,6-bisphosphate ⇌ D-glyceraldehyde 3-phosphate + glycerone phosphate | intracellular | 4.1.2.40 | EKO11_0580 or EKO11_0587 or EKO11_1658 or EKO11_1659 or MetaCyc_GI1Q_591_MONOMER or MetaCyc_GI1Q_1692_MONOMER or MetaCyc_GI1Q_2044_MONOMER | -
2-dehydro-3-deoxy-D-galactonate-6-phosphate D-glyceraldehyde-3-phosphate-lyase (pyruvate-forming) | pyruvate + D-glyceraldehyde 3-phosphate ⇌ 6-phosphonato-2-dehydro-3-deoxy-D-galactate(3-) | intracellular | 4.1.2.21 | EKO11_0010 | -
ATP:2-dehydro-3-deoxy-galactonokinase | H(+) + ADP + 6-phosphonato-2-dehydro-3-deoxy-D-galactate(3-) ⇌ 2-dehydro-3-deoxy-D-galactonate + ATP | intracellular | 2.7.1.58 | EKO11_0009 or MetaCyc_GI1Q_9_MONOMER | -
D-Galactonate hydro-lyase | D-galactonate ⇌ 2-dehydro-3-deoxy-D-galactonate + H2O | intracellular | 4.2.1.6 | EKO11_0011 | -
N-acetyl-D-galactosamine 6-phosphate amidohydrolase | H2O + N-acetyl-D-galactosamine 6-phosphate ⇌ acetate + D-galactosamine 6-phosphate | intracellular | 3.5.1.25 | EKO11_0582 or MetaCyc_GI1Q_593_MONOMER or MetaCyc_GI1Q_3257_MONOMER | -

Genes: EKO11_3189, MetaCyc_GI1Q_1782_MONOMER, MetaCyc_GI1Q_1798_MONOMER, MetaCyc_GI1Q_3246_MONOMER, EKO11_1330, EKO11_1755, EKO11_2616, MetaCyc_GI1Q_2662_MONOMER, EKO11_1663, EKO11_1660, EKO11_1661, EKO11_1662, EKO11_4200, EKO11_2053, EKO11_4399, EKO11_0580, EKO11_0587, EKO11_1658, EKO11_1659, MetaCyc_GI1Q_591_MONOMER, MetaCyc_GI1Q_1692_MONOMER, MetaCyc_GI1Q_2044_MONOMER, EKO11_0010, EKO11_1355, EKO11_3446, EKO11_4484, EKO11_0642, EKO11_0643, EKO11_3498, EKO11_1761, EKO11_3127, MetaCyc_GI1Q_1795_MONOMER, MetaCyc_GI1Q_3177_MONOMER, EKO11_3128, MetaCyc_GI1Q_3178_MONOMER, EKO11_3129, EKO11_0009, MetaCyc_GI1Q_9_MONOMER, EKO11_0011, EKO11_0583, EKO11_0584, EKO11_0585, EKO11_0586, EKO11_0582, MetaCyc_GI1Q_593_MONOMER, MetaCyc_GI1Q_3257_MONOMER, EKO11_0576, EKO11_0577, EKO11_0578, EKO11_0579